Cardiolipin Biosynthesis CL(14:0/i-17:0/18:2(9Z,11Z)/i-19:0) (SMP0203836)

Organism: Homo sapiens
Category: Metabolite Pathway / Metabolic

Summary:
Cardiolipin (CL) is an important component of the inner mitochondrial membrane where it constitutes about 20% of the total lipid composition. It is essential for the optimal function of numerous enzymes that are involved in mitochondrial energy metabolism (Wikipedia). Cardiolipin biosynthesis occurs mainly in the mitochondria, but there also exists an alternative synthesis route for CDP-diacylglycerol that takes place in the endoplasmic reticulum. This second route may supplement this pathway. All membrane-localized enzymes are coloured dark green in the image. First, dihydroxyacetone phosphate (or glycerone phosphate) from glycolysis is used by the cytosolic enzyme glycerol-3-phosphate dehydrogenase [NAD(+)] to synthesize sn-glycerol 3-phosphate. Second, the mitochondrial outer membrane enzyme glycerol-3-phosphate acyltransferase esterifies an acyl-group to the sn-1 position of sn-glycerol 3-phosphate to form 1-acyl-sn-glycerol 3-phosphate (lysophosphatidic acid or LPA). Third, the enzyme 1-acyl-sn-glycerol-3-phosphate acyltransferase converts LPA into phosphatidic acid (PA or 1,2-diacyl-sn-glycerol 3-phosphate) by esterifying an acyl-group to the sn-2 position of the glycerol backbone. PA is then transferred to the inner mitochondrial membrane to continue cardiolipin synthesis. Fourth, magnesium-dependent phosphatidate cytidylyltransferase catalyzes the conversion of PA into CDP-diacylglycerol. Fifth, CDP-diacylglycerol--glycerol-3-phosphate 3-phosphatidyltransferase synthesizes phosphatidylglycerophosphate (PGP). Sixth, phosphatidylglycerophosphatase and protein-tyrosine phosphatase dephosphorylates PGP to form phosphatidylglycerol (PG). Last, cardiolipin synthase catalyzes the synthesis of cardiolipin by transferring a phosphatidyl group from a second CDP-diacylglycerol to PG. It requires a divalent metal cation cofactor.

Proteins:
Glycerol-3-phosphate dehydrogenase [NAD(+)], cytoplasmic (GPD1, P21695); 1-Acyl-sn-glycerol-3-phosphate acyltransferase epsilon (AGPAT5, Q9NUQ2); Phosphatidate cytidylyltransferase 2 (CDS2, O95674); CDP-diacylglycerol--glycerol-3-phosphate 3-phosphatidyltransferase, mitochondrial (PGS1, Q32NB8); Phosphatidylglycerophosphatase and protein-tyrosine phosphatase 1 (PTPMT1, Q8WUK0); Cardiolipin synthase (CRLS1, Q9UJA2); Glycerol-3-phosphate acyltransferase

Genes in the diagram:
GPAM

Metabolites:
CDP-DG(18:2(9Z,11Z)/i-19:0); Coenzyme A; Cytidine monophosphate; Cytidine triphosphate; Dihydroxyacetone phosphate; Glycerol 3-phosphate; Hydrogen Ion; Isoheptadecanoyl-CoA; LysoPA(14:0/0:0); NAD; NADH; PA(14:0/i-17:0); PG(16:0/16:0); Phosphate; Pyrophosphate; Tetradecanoyl-CoA ; Water

Reactions among these elements:
1. Dihydroxyacetone phosphate + NADH => Glycerol 3-phosphate + NAD; catalysed by Glycerol-3-phosphate dehydrogenase [NAD(+)], cytoplasmic (GPD1)
2. Tetradecanoyl-CoA  + Glycerol 3-phosphate => Coenzyme A + LysoPA(14:0/0:0); catalysed by Glycerol-3-phosphate acyltransferase (GPAM), glycerol-3-phosphate acyltransferase

References:
PMID 16678169, PMID 21173190, PMID 22409430, PMID 18238778, PMID 16460752, PMID 24549054, PMID 7772607, PMID 14702039, PMID 17974005